AGORA 1.03 Rudanella lutea DSM 19387: Cell wall biosynthesis
Organism: Rudanella lutea DSM 19387
35 reactions and 24 genes.

1. R07384 (CDPEAS)
   CMP + 2 H+ + Plasmenylethanolamine ⇌ 1-Alkenyl-2-acylglycerol + CDP-ethanolamine(1-)  (cytosol)
   Genes: g.29244.CDS.2851

2. Ethanolamine ammonia-lyase (ETHAAL), EC 4.3.1.7
   Ethanolamine → acetaldehyde + Ammonium  (cytosol)
   Genes: g.29244.CDS.712 or g.29244.CDS.560 or g.29244.CDS.2472

3. Ethanolamine phosphorylase (ETHAP)
   Ethanolamine + phosphate → (2-Aminoethyl)phosphonate + Hydrogen peroxide  (cytosol)
   Genes: g.29244.CDS.4262

4. glucosamine-1-phosphate N-acetyltransferase (G1PACT), EC 2.3.1.157, 2.3.1.4
   Acetyl-CoA + D-Glucosamine 1-phosphate → N-Acetyl-D-glucosamine 1-phosphate + CoA + H+  (cytosol)

5. Hexadecanoyl(palmitoyl)-glycerol-3-phosphate O-acyltransferase (HDG3PACT)
   Glycerol 3-phosphate + fa6coa,Iso-C16:0 CoA Isohexadecanoyl-CoA ⇌ 1-hexadecanoyl-sn-glycerol 3-phosphate + CoA  (cytosol)
   Genes: g.29244.CDS.2680 and g.29244.CDS.2814

6. phosphoglucosamine mutase (PGAMT), EC 5.4.2.10
   D-Glucosamine 1-phosphate ⇌ D-Glucosamine 6-phosphate  (cytosol)
   Genes: 1089547.3.peg.1147

7. Stearoyl-glycerol-3-phosphate O-acyltransferase (SGAT)
   Glycerol 3-phosphate + Stearoyl-CoA (n-C18:0CoA) → 1-octadecanoyl-sn-glycerol 3-phosphate + CoA  (cytosol)
   Genes: g.29244.CDS.2814 and g.29244.CDS.2680

8. Tetradecanoyl-CoA(myristoyl)-glycerol-3-phosphate O-acyltransferase (TDG3PACT)
   Glycerol 3-phosphate + Tetradecanoyl-CoA (n-C14:0CoA) ⇌ 1-tetradecanoyl-sn-glycerol 3-phosphate + CoA  (cytosol)
   Genes: g.29244.CDS.2680 and g.29244.CDS.2814

9. DTDP-4-Dehydrorhamnose 3, 5-Epimerase (TDPDRE), EC 5.1.3.13
   dTDP-4-dehydro-6-deoxy-alpha-D-glucose(2-) → dTDP-4-dehydro-6-deoxy-L-mannose(2-)  (cytosol)
   Genes: g.29244.CDS.2228

10. myristoyl-lipoteichoic acid synthesis (n=24), linked, N-acetylglucosamine substituted (TECA5S140)
   Myristoyllipoteichoic acid (n=24), linked, unsubstituted + 24 UDP-N-acetyl-alpha-D-glucosamine(2-) ⇌ 24 H+ + Myristoyllipoteichoic acid (n=24), linked, N-acetyl-D-glucosamine + 24 UDP  (cytosol)
   Genes: g.29244.CDS.806

11. palmitoyl-lipoteichoic acid synthesis (n=24), linked, N-acetylglucosamine substituted (TECA5S160)
   Palmitoyllipoteichoic acid (n=24), linked, unsubstituted + 24 UDP-N-acetyl-alpha-D-glucosamine(2-) ⇌ 24 H+ + Palmitoyllipoteichoic acid (n=24), linked, N-acetyl-D-glucosamine + 24 UDP  (cytosol)
   Genes: g.29244.CDS.806

12. stearoyl-lipoteichoic acid synthesis (n=24), linked, N-acetylglucosamine substituted (TECA5S180)
   Stearoyllipoteichoic acid (n=24), linked, unsubstituted + 24 UDP-N-acetyl-alpha-D-glucosamine(2-) ⇌ 24 H+ + Stearoyllipoteichoic acid (n=24), linked, N-acetyl-D-glucosamine + 24 UDP  (cytosol)
   Genes: g.29244.CDS.806

13. anteisopentadecanoyl-lipoteichoic acid synthesis (n=24), linked, N-acetylglucosamine substituted (TECA5SAI15)
   Anteisopentadecanoyllipoteichoic acid (n=24), linked, unsubstituted + 24 UDP-N-acetyl-alpha-D-glucosamine(2-) ⇌ Anteisopentadecanoyllipoteichoic acid (n=24), linked, N-acetyl-D-glucosamine + 24 H+ + 24 UDP  (cytosol)
   Genes: g.29244.CDS.806

14. anteisoheptadecanoyl-lipoteichoic acid synthesis (n=24), linked, N-acetylglucosamine substituted (TECA5SAI17)
   Anteisoheptadecanoyllipoteichoic acid (n=24), linked, unsubstituted + 24 UDP-N-acetyl-alpha-D-glucosamine(2-) ⇌ Anteisoheptadecanoyllipoteichoic acid (n=24), linked, N-acetyl-D-glucosamine + 24 H+ + 24 UDP  (cytosol)
   Genes: g.29244.CDS.806

15. isotetradecanoyl-lipoteichoic acid synthesis (n=24), linked, N-acetylglucosamine substituted (TECA5SI14)
   Isotetradecanoyllipoteichoic acid (n=24), linked, unsubstituted + 24 UDP-N-acetyl-alpha-D-glucosamine(2-) ⇌ 24 H+ + Isotetradecanoyllipoteichoic acid (n=24), linked, N-acetyl-D-glucosamine + 24 UDP  (cytosol)
   Genes: g.29244.CDS.806

16. isopentadecanoyl-lipoteichoic acid synthesis (n=24), linked, N-acetylglucosamine substituted (TECA5SI15)
   Isopentadecanoyllipoteichoic acid (n=24), linked, unsubstituted + 24 UDP-N-acetyl-alpha-D-glucosamine(2-) ⇌ 24 H+ + Isopentadecanoyllipoteichoic acid (n=24), linked, N-acetyl-D-glucosamine + 24 UDP  (cytosol)
   Genes: g.29244.CDS.806

17. isohexadecanoyl-lipoteichoic acid synthesis (n=24), linked, N-acetylglucosamine substituted (TECA5SI16)
   Isohexadecanoyllipoteichoic acid (n=24), linked, unsubstituted + 24 UDP-N-acetyl-alpha-D-glucosamine(2-) ⇌ 24 H+ + Isohexadecanoyllipoteichoic acid (n=24), linked, N-acetyl-D-glucosamine + 24 UDP  (cytosol)
   Genes: g.29244.CDS.806

18. isoheptadecanoyl-lipoteichoic acid synthesis (n=24), linked, N-acetylglucosamine substituted (TECA5SI17)
   Isoheptadecanoyllipoteichoic acid (n=24), linked, unsubstituted + 24 UDP-N-acetyl-alpha-D-glucosamine(2-) ⇌ 24 H+ + Isoheptadecanoyllipoteichoic acid (n=24), linked, N-acetyl-D-glucosamine + 24 UDP  (cytosol)
   Genes: g.29244.CDS.806

19. Teichoic acid D-alanine substituted export (TECAAE)
   Peptidoglycan polymer (n-1 subunits) + Prenol-45n teichoic acid-alanine substituted ⇌ glycerol teichoic acid (n=45), linked, D-ala substituted + Undecaprenyl phosphate  (cytosol)
   Genes: g.29244.CDS.181 and unknown gene

20. UDP-N-acetylglucosamine:undecaprenylphosphate N-acetylglucosamine -1-phosphate transferase (ACGAMT)
   UDP-N-acetyl-alpha-D-glucosamine(2-) + Undecaprenyl phosphate → UMP + Undecaprenyl diphospho N-acetyl-glucosamine  (cytosol)
   Genes: g.29244.CDS.806

21. phospho-N-acetylmuramoyl-pentapeptide-transferase (gamma-glutamate) (PAPPT2), EC 2.7.8.13
   UDP-N-acetylmuramoyl-L-alanyl-gamma-D-glutamyl-L-lysyl-D-alanyl-D-alanine + Undecaprenyl phosphate → Undecaprenyl-diphospho-N-acetylmuramoyl-L-alanyl-gamma-D-glutamyl-L-lysyl-D-alanyl-D-alanine + UMP  (cytosol)
   Genes: g.29244.CDS.2851

22. UDP-N-acetylglucosamine-N-acetylmuramyl-(pentapeptide)pyrophosphoryl-undecaprenol N-acetylglucosamine transferase (UAGPT2), EC 2.4.1.227
   Undecaprenyl-diphospho-N-acetylmuramoyl-L-alanyl-gamma-D-glutamyl-L-lysyl-D-alanyl-D-alanine + UDP-N-acetyl-alpha-D-glucosamine(2-) → H+ + Undecaprenyl-diphospho-N-acetylmuramoyl-(N-acetylglucosamine)-L-alanyl-gamma-D-glutamyl-L-lysyl-D-alanyl-D-alanine + UDP  (cytosol)
   Genes: g.29244.CDS.2826 or g.29244.CDS.3233

23. phospho-N-acetylmuramoyl-pentapeptide-transferase (meso-2,6-diaminopimelate) (PAPPT3), EC 2.7.8.13
   Undecaprenyl phosphate + UDP-N-acetylmuramoyl-L-alanyl-D-glutamyl-meso-2,6-diaminopimeloyl-D-alanyl-D-alanine → Undecaprenyl-diphospho-N-acetylmuramoyl-L-alanyl-D-glutamyl-meso-2,6-diaminopimeloyl-D-alanyl-D-alanine + UMP  (cytosol)
   Genes: g.29244.CDS.2851

24. UDP-N-acetylglucosamine-N-acetylmuramyl-(pentapeptide)pyrophosphoryl-undecaprenol N-acetylglucosamine transferase (UAGPT3), EC 2.4.1.227
   UDP-N-acetyl-alpha-D-glucosamine(2-) + Undecaprenyl-diphospho-N-acetylmuramoyl-L-alanyl-D-glutamyl-meso-2,6-diaminopimeloyl-D-alanyl-D-alanine → H+ + Undecaprenyl-diphospho-N-acetylmuramoyl-(N-acetylglucosamine)-L-ala-D-glu-meso-2,6-diaminopimeloyl-D-ala-D-ala + UDP  (cytosol)
   Genes: g.29244.CDS.2826 or g.29244.CDS.3233

25. Peptidoglycan subunit synthesis (PEPGLY)
   Peptidoglycan polymer (n-1 subunits) + H+ + Undecaprenyl-diphospho-N-acetylmuramoyl-(N-acetylglucosamine)-L-ala-D-glu-meso-2,6-diaminopimeloyl-D-ala-D-ala → Peptidoglycan polymer (n subunits) + CO2 + Undecaprenyl diphosphate  (cytosol)
   Genes: g.29244.CDS.4109 or g.29244.CDS.3899

26. undecaprenyl-diphosphatase (UDCPDP)
   H2O + Undecaprenyl diphosphate → H+ + phosphate + Undecaprenyl phosphate  (cytosol)
   Genes: g.29244.CDS.1711

27. Teichoic acid glucose substituted export (TECAGE)
   Peptidoglycan polymer (n-1 subunits) + Prenol-45n teichoic acid-glucose substituted ⇌ glycerol teichoic acid (n=45), linked, glucose substituted + Undecaprenyl phosphate  (cytosol)
   Genes: unknown gene and g.29244.CDS.181

28. Teichoic acid unsubstituted export (TECAUE)
   Peptidoglycan polymer (n-1 subunits) + Prenol-45n teichoic acid ⇌ glycerol teichoic acid (n=45), linked, unsubstituted + Undecaprenyl phosphate  (cytosol)
   Genes: g.29244.CDS.181 and unknown gene

29. UDP-N-acetylenolpyruvoylglucosamine reductase (UAPGR), EC 1.3.1.98
   H+ + NADPH + UDP-N-acetyl-3-O-(1-carboxyvinyl)-D-glucosamine → NADP+ + UDP-N-acetylmuramate  (cytosol)
   Genes: g.29244.CDS.3268

30. UDP-N-acetylmuramoyl-L-alanine synthetase (UAMAS), EC 6.3.2.8
   L-alanine + ATP + UDP-N-acetylmuramate → ADP + H+ + phosphate + UDP-N-acetylmuramoyl-L-alanine  (cytosol)
   Genes: g.29244.CDS.2193

31. UDP-N-acetylmuramoyl-L-alanyl-D-glutamate synthetase (UAMAGS), EC 6.3.2.9
   ATP + D-Glutamate + UDP-N-acetylmuramoyl-L-alanine → ADP + H+ + phosphate + UDP-N-acetylmuramoyl-L-alanyl-D-glutamate  (cytosol)
   Genes: g.29244.CDS.2292

32. UDP-N-acetylmuramoyl-L-alanyl-D-glutamyl-meso-2,6-diaminopimelate synthetase (UAAGDS), EC 6.3.2.13
   meso-2,6-Diaminoheptanedioate + ATP + UDP-N-acetylmuramoyl-L-alanyl-D-glutamate → ADP + H+ + phosphate + UDP-N-acetylmuramoyl-L-alanyl-D-gamma-glutamyl-meso-2,6-diaminopimelate  (cytosol)
   Genes: g.29244.CDS.2129

33. UDP-N-acetylmuramoyl-L-alanyl-D-glutamyl-meso-2,6-diaminopimeloyl-D-alanyl-D-alanine synthetase (UGMDDS), EC 6.3.2.10
   D-Alanyl-D-alanine + ATP + UDP-N-acetylmuramoyl-L-alanyl-D-gamma-glutamyl-meso-2,6-diaminopimelate → ADP + H+ + phosphate + UDP-N-acetylmuramoyl-L-alanyl-D-glutamyl-meso-2,6-diaminopimeloyl-D-alanyl-D-alanine  (cytosol)
   Genes: g.29244.CDS.369 or g.29244.CDS.2312

34. Undecaprenyl diphosphate synthase (UDCPDPS), EC 2.5.1, 2.5.1.31, 2.5.1.
   Farnesyl diphosphate + 8 Isopentenyl diphosphate → 8 Diphosphate + Undecaprenyl diphosphate  (cytosol)
   Genes: g.29244.CDS.2657

35. URFGTT, EC 2.1.1.163, 2.1.1.201
   2-Octaprenyl-6-methoxy-1,4-benzoquinone + S-Adenosyl-L-methionine → 2-Octaprenyl-3-methyl-6-methoxy-1,4-benzoquinone + S-Adenosyl-L-homocysteine + H+  (cytosol)
   Genes: g.29244.CDS.2797